A KEGG organism pathway
Organism: Listeria monocytogenes F2365 (serotype 4b) (Prokaryotes > Bacteria > Bacilli > Listeria)
Projected from a reference pathway through KEGG orthologs, so not all of it need apply to this organism.

[Reactions]
  Phosphatidate => CDP-diacylglycerol. CTP + Phosphatidate <=> Diphosphate + CDP-diacylglycerol (R01799, EC 2.7.7.41). Catalysed by phosphatidate cytidylyltransferase: cdsA (LMOf2365_1333).
  1,2-Diacyl-sn-glycerol => Phosphatidate. ATP + 1,2-Diacyl-sn-glycerol <=> ADP + Phosphatidate (R02240, EC 2.7.1.107). Catalysed by diacylglycerol kinase (ATP): LMOf2365_1778.
  Phosphatidylcholine => Choline phosphate + 1,2-Diacyl-sn-glycerol. Phosphatidylcholine + H2O <=> 1,2-Diacyl-sn-glycerol + Choline phosphate (R01312, EC 3.1.4.3). Catalysed by phospholipase C: plcB (LMOf2365_0216).
  sn-Glycero-3-phosphocholine => sn-Glycerol 3-phosphate + Choline. sn-Glycero-3-phosphocholine + H2O <=> Choline + sn-Glycerol 3-phosphate (R01030, EC 3.1.4.46). Catalysed by glycerophosphoryl diester phosphodiesterase: LMOf2365_1309, LMOf2365_0645.
  sn-Glycerol 3-phosphate <=> Glycerone phosphate. sn-Glycerol 3-phosphate + NAD+ <=> Glycerone phosphate + NADH + H+ (R00842, EC 1.1.1.94). Catalysed by glycerol-3-phosphate dehydrogenase (NAD(P)+): gpsA (LMOf2365_1965).
  1-Acyl-sn-glycerol 3-phosphate => Phosphatidate. Phosphatidate + CoA <=> 1-Acyl-sn-glycerol 3-phosphate + Acyl-CoA (R02241, EC 2.3.1.51). Catalysed by 1-acyl-sn-glycerol-3-phosphate acyltransferase: LMOf2365_1668.
  sn-Glycerol 1-phosphate => Heptaprenylglyceryl phosphate. sn-Glycerol 1-phosphate + all-trans-Heptaprenyl diphosphate <=> Heptaprenylglyceryl phosphate + Diphosphate (R12699, EC 2.5.1.-). Catalysed by heptaprenylglyceryl phosphate synthase: LMOf2365_1785.
  Heptaprenylglycerol => Diacetylheptaprenylglycerol. Heptaprenylglycerol + 2 Acetyl-CoA <=> Diacetylheptaprenylglycerol + 2 CoA (R12701, EC 2.3.1.-). Catalysed by heptaprenylglycerol acetyltransferase: LMOf2365_2453.
  sn-Glycerol 3-phosphate <=> Glycerone phosphate. sn-Glycerol 3-phosphate + NADP+ <=> Glycerone phosphate + NADPH + H+ (R00844, EC 1.1.1.94). Catalysed by glycerol-3-phosphate dehydrogenase (NAD(P)+): gpsA.
  sn-Glycerol 3-phosphate <=> Glycerone phosphate. sn-Glycerol 3-phosphate + FAD <=> Glycerone phosphate + FADH2 (R00848, EC 1.1.5.3). Catalysed by glycerol-3-phosphate dehydrogenase: glpD (LMOf2365_1310).
  sn-Glycerol 3-phosphate => CDP-glycerol. CTP + sn-Glycerol 3-phosphate <=> Diphosphate + CDP-glycerol (R00856, EC 2.7.7.39). Catalysed by glycerol-3-phosphate cytidylyltransferase: tagD (LMOf2365_1105).
  sn-Glycerol 3-phosphate => 1-Acyl-sn-glycerol 3-phosphate. Acyl phosphate + sn-Glycerol 3-phosphate <=> 1-Acyl-sn-glycerol 3-phosphate + Orthophosphate (R12241, EC 2.3.1.275). Catalysed by acyl phosphate:glycerol-3-phosphate acyltransferase: LMOf2365_1302.
  Phosphatidylethanolamine => Ethanolamine phosphate + 1,2-Diacyl-sn-glycerol. Phosphatidylethanolamine + H2O <=> 1,2-Diacyl-sn-glycerol + Ethanolamine phosphate (R02052, EC 3.1.4.3). Catalysed by phospholipase C: plcB.
  Ethanolamine <=> Acetaldehyde. Ethanolamine <=> Acetaldehyde + Ammonia (R00749, EC 4.3.1.7). Catalysed by ethanolamine ammonia-lyase large subunit: eutB (LMOf2365_1185); ethanolamine ammonia-lyase small subunit: eutC (LMOf2365_1186); ethanolamine utilization protein EutA: eutA (LMOf2365_1184).
  sn-Glycero-3-phosphoethanolamine => Ethanolamine + sn-Glycerol 3-phosphate. sn-Glycero-3-phosphoethanolamine + H2O <=> Ethanolamine + sn-Glycerol 3-phosphate (R01470, EC 3.1.4.46). Catalysed by glycerophosphoryl diester phosphodiesterase: LMOf2365_1309, LMOf2365_0645.
  CDP-diacylglycerol => Phosphatidylglycerophosphate. CDP-diacylglycerol + sn-Glycerol 3-phosphate <=> CMP + Phosphatidylglycerophosphate (R01801, EC 2.7.8.5). Catalysed by CDP-diacylglycerol---glycerol-3-phosphate 3-phosphatidyltransferase: pgsA (LMOf2365_1415).
  Phosphatidylglycerol => 1,2-Diacyl-sn-glycerol + 1,2-Diacyl-sn-glycerol. Phosphatidylglycerol + H2O <=> 1,2-Diacyl-sn-glycerol + sn-Glycerol 3-phosphate (R02027, EC 3.1.4.3). Catalysed by phospholipase C: plcB.
  Phosphatidylglycerol => Cardiolipin. 2 Phosphatidylglycerol <=> Cardiolipin + Glycerol (R07390, EC 2.7.8.-). Catalysed by cardiolipin synthase A/B: cls-2 (LMOf2365_2476), cls-1 (LMOf2365_0008).

This pathway is Glycerophospholipid metabolism - Listeria monocytogenes F2365 (serotype 4b).
KEGG pathway lmf00564
Class: Metabolism > Lipid metabolism
